A KEGG organism pathway
Organism: Listeria monocytogenes SLCC2479 (serotype 3c) (Prokaryotes > Bacteria > Bacilli > Listeria)
Derived from the reference map by orthology, which does not show that the pathway is active here.

## Reactions
* Benzoyl phosphate => Benzoate. Benzoyl phosphate + H2O <=> Benzoate + Orthophosphate (R01421, EC 3.6.1.7). Catalysed by acylphosphatase: LMOSLCC2479_1441.
* Benzamide => Benzoate. Benzamide + H2O <=> Benzoate + Ammonia (R05590, EC 3.5.1.4). Catalysed by amidase: LMOSLCC2479_0857, LMOSLCC2479_2669.

Name of this pathway: Aminobenzoate degradation - Listeria monocytogenes SLCC2479 (serotype 3c)
KEGG pathway lmoy00627
Class: Metabolism > Xenobiotics biodegradation and metabolism
